Methylglyoxal Metabolism in an organism or community that the file does not name
Subsystem of iRH830_blood.smbl (St659/SodalisFBAEvolution), a genome-scale metabolic model of an organism or community that the file does not name. It holds 5 reactions.
The model file names no subsystems; reactions are grouped by the subsystem or pathway that their identifiers have in BiGG, VMH, KEGG or MetaCyc, so a group may be only a fragment of its pathway.

1. Methylglyoxal synthase, EC 4.2.3.3
   Dihydroxyacetone phosphate → Methylglyoxal + Phosphate  (cytosol)

2. Aldose reductase (methylglyoxal), EC 1.1.1, 1.1.1.-
   H+ + Methylglyoxal + Nicotinamide adenine dinucleotide phosphate - reduced → Acetol cytosol + Nicotinamide adenine dinucleotide phosphate  (cytosol)

3. D-Lactaldehyde:NAD+ 1-oxidoreductase, EC 1.1.1.78, 1.1.1.79
   H+ + Methylglyoxal + Nicotinamide adenine dinucleotide - reduced → D-Lactaldehyde + Nicotinamide adenine dinucleotide  (cytosol)

4. Lactoylglutathione lyase, EC 4.4.1.5
   Reduced glutathione + Methylglyoxal → (R)-S-Lactoylglutathione  (cytosol)

5. Hydroxyacylglutathione hydrolase, EC 3.1.2.6
   H2O + (R)-S-Lactoylglutathione → Reduced glutathione + H+ + D-Lactate  (cytosol)